One subsystem of 361854.0 (lanl/friendlyNets), a genome-scale metabolic model of Bifidobacterium parmae: 3 reactions.
The model file names no subsystems; reactions are grouped by the subsystem or pathway that their identifiers have in BiGG, VMH, KEGG or MetaCyc, so a group may be only a fragment of its pathway.

1. RXN-8629, EC 1.8.1.4
   DIHYDROLIPOYL-GCVH + NAD → PROTEIN-LIPOYLLYSINE + NADH + H+  (cytosol)

2. glycine:H-protein-lipoyllysine oxidoreductase (decarboxylating, acceptor-amino-methylating), EC 1.4.4.2
   Glycine + H+ + PROTEIN-LIPOYLLYSINE → CO2 + AMINOMETHYLDIHYDROLIPOYL-GCVH  (cytosol)

3. [protein]-8-S-aminomethyldihydrolipoyllysine:tetrahydrofolate aminomethyltransferase (ammonia-forming), EC 2.1.2.10
   AMINOMETHYLDIHYDROLIPOYL-GCVH + Tetrahydrofolate → NH3 + 5-10-Methylenetetrahydrofolate + DIHYDROLIPOYL-GCVH  (cytosol)

Subsystem: glycine biosynthesis II